Isoleucine degradation in Corynebacterium glutamicum ATCC 13032
Subsystem of Corynebacterium_glutamicum_ATCC_13032_SEED_model (yw595/SEED), a genome-scale metabolic model of Corynebacterium glutamicum ATCC 13032. It holds 3 reactions and 3 genes.

reaction | equation | compartment | EC | gene rule | PMID
rxn01575: L-Isoleucine:2-oxoglutarate aminotransferase | 2-Oxoglutarate + L-Isoleucine ⇌ L-Glutamate + 3MOP | cytosol | 2.6.1.42 | peg.2055 | -
rxn06335: (S)-2-methylbutanoyl-CoA:enzyme N6-(dihydrolipoyl)lysine | Dihydrolipoamide + 2-Methylbutyryl-CoA ⇌ CoA + S-(2-Methylbutanoyl)-dihydrolipoamide-E | cytosol | 2.3.1.168 | peg.2058 | -
rxn02268: (S)-2-methylbutanoyl-CoA:oxygen 2,3-oxidoreductase | O2 + 2 2-Methylbutyryl-CoA → 2 H2O + 2 Tiglyl-CoA | cytosol | 1.3.99.2 | peg.1229 | -

Genes: peg.2055, peg.2058, peg.1229